One subsystem of Path2Models BMID000000140501, a genome-scale metabolic model of Streptococcus thermophilus (strain CNRZ 1066): 4 reactions and 4 genes.
The model assigns no subsystems; reactions are grouped by the KEGG pathway of their KEGG reaction, so a group may be only a fragment of its pathway. Arrows are two-way because the pipeline did not curate directions.

reaction | equation | compartment | EC | gene rule | PMID
(S)-3-Hydroxybutanoyl-CoA hydro-lyase | H2O + crotonoyl-CoA(4-) <=> (S)-3-hydroxybutanoyl-CoA(4-) | intracellular | 4.2.1.-, 4.2.1.116, 4.2.1.17, 4.2.1.55 | - | -
L-Tryptophan:2-oxoglutarate aminotransferase | 2-oxoglutarate + L-tryptophan zwitterion <=> 3-(indol-3-yl)pyruvate + L-glutamate | intracellular | 2.6.1.27 | MetaCyc_GHWB_46_MONOMER | -
Indolelactate:NAD+ oxidoreductase | H(+) + NADH(2-) + 3-(indol-3-yl)pyruvate <=> 3-(indol-3-yl)lactate + NAD(+) | intracellular | 1.1.1.110 | MetaCyc_GHWB_436_MONOMER | -
Indole-3-acetamide amidohydrolase | H2O + indole-3-acetamide <=> NH4(+) + indole-3-acetate | intracellular | 3.5.1.4 | MetaCyc_GHWB_998_MONOMER or MetaCyc_GHWB_1002_MONOMER | -

Genes: MetaCyc_GHWB_46_MONOMER, MetaCyc_GHWB_436_MONOMER, MetaCyc_GHWB_998_MONOMER, MetaCyc_GHWB_1002_MONOMER

Subsystem: Tryptophan metabolism